Bacteroides thetaiotaomicron VPI-5482 (mmundy42/cobrababel): Pyruvate metabolism
Organism: Bacteroides thetaiotaomicron
10 reactions and 20 genes.
The model file names no subsystems; reactions are grouped by the subsystem or pathway that their identifiers have in BiGG, VMH, KEGG or MetaCyc, so a group may be only a fragment of its pathway.

- acetate + ATP <=> Acetyl phosphate + ADP in the cytosol. acetate kinase (EC 2.7.2.1), encoded by 6666666.58896.peg.3941 [g40].
- Acetyl-CoA + phosphate <=> Acetyl phosphate + CoA in the cytosol. phosphotransacetylase (EC 2.3.1.8), encoded by 6666666.58896.peg.3940 [g574].
- ethanol + NAD+ <=> acetaldehyde + H+ + NADH in the cytosol. alcohol dehydrogenase (ethanol) (EC 1.1.1.1), encoded by 6666666.58896.peg.4716 [g96] or 6666666.58896.peg.3861 [g97].
- 2 Ferricytochrome c + (R)-lactate => 2 Ferrocytochrome C + 2 H+ + pyruvate in the cytosol. D-Lactate dehydrogenase irreversible (EC 1.1.2.4, 1.1.2.5), encoded by 6666666.58896.peg.1677 [g243].
- (R)-lactate + NAD+ <=> H+ + NADH + pyruvate in the cytosol. D-lactate dehydrogenase (EC 1.1.1.28), encoded by 6666666.58896.peg.1677 [g243].
- CoA + pyruvate => Acetyl-CoA + Formate in the cytosol. pyruvate formate lyase (EC 2.3.1.54), encoded by 6666666.58896.peg.3153 [g496] or 6666666.58896.peg.5043 [g497] or 6666666.58896.peg.1109 [g523] or 6666666.58896.peg.3154 [g524] or 6666666.58896.peg.5042 [g525].
- Acetyl-CoA + Carboxybiotin-carboxyl-carrier protein => Holocarboxylase (biotin covalent bound to Lys residue of apoC) + Malonyl-CoA in the cytosol. Acetyl-CoA:carbon-dioxide ligase (ADP-forming) (EC 6.4.1.2), encoded by (6666666.58896.peg.1544 [g28] or 6666666.58896.peg.2050 [g29]) and (6666666.58896.peg.1544 [g28] or 6666666.58896.peg.2050 [g29]).
- Acetyl-CoA + CO2 + Reduced ferredoxin <=> CoA + Oxidized ferredoxin + H+ + pyruvate in the cytosol. Pyruvate-flavodoxin oxidoreductase (EC 1.2.7.-) (EC 1.2.7.1), encoded by 6666666.58896.peg.1860 [g551].
- H+ + Oxaloacetate => CO2 + pyruvate in the cytosol. oxaloacetate decarboxylase (EC 1.1.1.38, 1.1.1.40, 4.1.1.3), encoded by 6666666.58896.peg.1808 [g491] or 6666666.58896.peg.1801 [g455] or 6666666.58896.peg.4705 [g456] or 6666666.58896.peg.1809 [g492] or 6666666.58896.peg.1273 [g493] or 6666666.58896.peg.1810 [g494].
- acetate + ATP + CoA => Acetyl-CoA + AMP + Diphosphate in the cytosol. acetyl-CoA synthetase (EC 6.2.1.1), encoded by 6666666.58896.peg.1445 [g806].

Genes: 6666666.58896.peg.1544, 6666666.58896.peg.2050, 6666666.58896.peg.3941, 6666666.58896.peg.4716, 6666666.58896.peg.3861, 6666666.58896.peg.1677, 6666666.58896.peg.1808, 6666666.58896.peg.1801, 6666666.58896.peg.4705, 6666666.58896.peg.1809, 6666666.58896.peg.1273, 6666666.58896.peg.1810, 6666666.58896.peg.3153, 6666666.58896.peg.5043, 6666666.58896.peg.1109, 6666666.58896.peg.3154, 6666666.58896.peg.5042, 6666666.58896.peg.1860, 6666666.58896.peg.3940, 6666666.58896.peg.1445